Glyoxylate and dicarboxylate metabolism in Coprococcus comes ATCC 27758
Subsystem of MegaModel for ASV00071;seqs=462564;samples=479 from 1 members (ModelSEED/MicrobiomeNotebooks), a genome-scale metabolic model of Coprococcus comes ATCC 27758. It holds 4 reactions and 4 genes.
The model file names no subsystems; reactions are grouped by the subsystem or pathway that their identifiers have in BiGG, VMH, KEGG or MetaCyc, so a group may be only a fragment of its pathway.

1. 2-dehydro-3-deoxy-phosphogluconate aldolase, EC 4.1.2.14
   4-hydroxy-2-oxoglutarate(2-) <=> glyoxylate + Pyruvate  (cytosol)
   Genes: 470146.3.peg.1890

2. Glyoxylate Oxidase
   glyoxylate + H2O + NAD+ => oxalate(2-) + 2 H+ + NADH  (cytosol)
   Genes: 470146.3.peg.3018

3. tartronate semialdehyde reductase irreversible
   2-Hydroxy-3-oxopropanoate + H+ + NADH => D-glycerate + NAD+  (cytosol)
   Genes: 470146.3.peg.1436 and 470146.3.peg.1437

4. tartronate semialdehyde reductase, NADP, EC 1.1.1.60
   2-Hydroxy-3-oxopropanoate + H+ + NADPH <=> D-glycerate + NADP+  (cytosol)
   Genes: 470146.3.peg.1436 and 470146.3.peg.1437

Genes: 470146.3.peg.1890, 470146.3.peg.3018, 470146.3.peg.1436, 470146.3.peg.1437